Model Exported from COBRA Toolbox (emilpaulitz/PCM): MetaCyc:L-glutamate degradation IV
Organism: an organism or community that the file does not name
4 reactions.

1. L-glutamate 1-carboxy-lyase (4-aminobutanoate-forming) (R00261), EC 4.1.1.15
   Glutamate + H+, proton + 0.44695 prot_standard -> 4-Aminobutanoate + CO2, carbon dioxide  (chloroplast)
   Note: Evidence and GPR from Uniprot or BRENDA

2. 4-aminobutanoate:2-oxoglutarate aminotransferase (R01648), EC 2.6.1.19
   alpha-Ketoglutarate, 2-Oxoglutarate + H+, proton + 4-Aminobutanoate + 0.44695 prot_standard -> Glutamate + Succinate semialdehyde  (chloroplast)
   Note: Evidence and GPR from Uniprot or BRENDA

3. 4-aminobutanoate:2-oxoglutarate aminotransferase (reversible) (R01648_REV), EC 2.6.1.19
   Glutamate + Succinate semialdehyde + 0.44695 prot_standard -> alpha-Ketoglutarate, 2-Oxoglutarate + H+, proton + 4-Aminobutanoate  (chloroplast)
   Note: Evidence and GPR from Uniprot or BRENDA

4. succinate-semialdehyde:NAD+ oxidoreductase (R00713), EC 1.2.1.16, 1.2.1.24
   H2O, water + Succinate semialdehyde + Nicotinamide adenine dinucleotide + 0.44695 prot_standard -> Nicotinamide adenine dinucleotide - reduced + Succinate + H+, proton  (chloroplast)
   Note: Evidence and GPR from Uniprot or BRENDA